One subsystem of NL_bin_10_pep (JianfengLiu1/Biohydrogen_GEMs_iMeta), a genome-scale metabolic model of an organism or community that the file does not name: 16 reactions and 12 genes.
The model file names no subsystems; reactions are grouped by the subsystem or pathway that their identifiers have in BiGG, VMH, KEGG or MetaCyc, so a group may be only a fragment of its pathway.

1. ATP synthase (four protons for one ATP) (periplasm), EC 3.6.3.14
   ADP [cytosol] + 4 H+ [periplasm] + Phosphate [cytosol] <=> ATP [cytosol] + H2O [cytosol] + 3 H+ [cytosol]

2. Calcium transport via ABC system, EC 3.6.3.8
   ATP [cytosol] + Calcium [extracellular space] + H2O [cytosol] => ADP [cytosol] + Calcium [cytosol] + H+ [cytosol] + Phosphate [cytosol]
   Genes: NL_bin_10_GM000813

3. Cytochrome oxidase bd (ubiquinol-8: 2 protons) (periplasm)
   2 H+ [cytosol] + 0.5 O2 [cytosol] + Ubiquinol-8 [cytosol] => H2O [cytosol] + 2 H+ [periplasm] + Ubiquinone-8 [cytosol]
   Genes: NL_bin_10_GM000268

4. D-lactate dehydrogenase
   D-Lactate + Ubiquinone-8 => Pyruvate + Ubiquinol-8  (cytosol)
   Genes: NL_bin_10_GM001204

5. L-Lactate dehydrogenase (ubiquinone), EC 1.1.2.3
   L-Lactate + Ubiquinone-8 => Pyruvate + Ubiquinol-8  (cytosol)
   Genes: NL_bin_10_GM000693

6. NADH dehydrogenase (ubiquinone-8 & 3 protons) (periplasm), EC 1.6.5.3
   4 H+ [cytosol] + NADH [cytosol] + Ubiquinone-8 [cytosol] => 3 H+ [periplasm] + NAD+ [cytosol] + Ubiquinol-8 [cytosol]
   Genes: NL_bin_10_GM001435

7. Succinate dehyrdogenase
   FADH2 + Ubiquinone-8 => FAD + Ubiquinol-8  (cytosol)
   Genes: NL_bin_10_GM000782

8. Thioredoxin reductase (NADPH), EC 1.6.4.5, 1.8.1.9
   H+ + NADPH + Oxidized thioredoxin => NADP+ + Reduced thioredoxin  (cytosol)
   Genes: NL_bin_10_GM000173 or NL_bin_10_GM001028 or NL_bin_10_GM001216 or (NL_bin_10_GM001028 and NL_bin_10_GM001875)

9. Cytochrome oxidase bd (menaquinol-8: 2 protons) (periplasm)
   2 H+ [cytosol] + Menaquinol 8 [cytosol] + 0.5 O2 [cytosol] => H2O [cytosol] + 2 H+ [periplasm] + Menaquinone 8 [cytosol]
   Genes: NL_bin_10_GM000268

10. L-Lactate dehydrogenase (menaquinone), EC 1.1.2.3
   L-Lactate + Menaquinone 8 => Menaquinol 8 + Pyruvate  (cytosol)
   Genes: NL_bin_10_GM000693

11. Dimethyl sulfoxide reductase (Menaquinol 8) (periplasm)
   Dimethyl sulfoxide [periplasm] + Menaquinol 8 [cytosol] => Dimethyl sulfide [periplasm] + H2O [periplasm] + Menaquinone 8 [cytosol]
   Genes: NL_bin_10_GM000327

12. NADH dehydrogenase (menaquinone-8 & 3 protons) (periplasm), EC 1.6.5.3
   4 H+ [cytosol] + Menaquinone 8 [cytosol] + NADH [cytosol] => 3 H+ [periplasm] + Menaquinol 8 [cytosol] + NAD+ [cytosol]
   Genes: NL_bin_10_GM001435

13. Quinol monooxygenase (menaquinol 8)
   Menaquinol 8 + 2 O2 => 2 H+ + Menaquinone 8 + 2 Superoxide anion  (cytosol)

14. NADPH Quinone Reductase (Menaquinone-8)
   H+ + Menaquinone 8 + NADPH => Menaquinol 8 + NADP+  (cytosol)
   Genes: NL_bin_10_GM001350

15. Dimethyl sulfoxide reductase (Demethylmenaquinol 8) (periplasm)
   2-Demethylmenaquinol 8 [cytosol] + Dimethyl sulfoxide [periplasm] => 2-Demethylmenaquinone 8 [cytosol] + Dimethyl sulfide [periplasm] + H2O [periplasm]
   Genes: NL_bin_10_GM000327

16. NADH dehydrogenase (demethylmenaquinone-8 & 3 protons) (periplasm), EC 1.6.5.3
   2-Demethylmenaquinone 8 [cytosol] + 4 H+ [cytosol] + NADH [cytosol] => 2-Demethylmenaquinol 8 [cytosol] + 3 H+ [periplasm] + NAD+ [cytosol]
   Genes: NL_bin_10_GM001435

Genes: NL_bin_10_GM000813, NL_bin_10_GM000268, NL_bin_10_GM000327, NL_bin_10_GM001204, NL_bin_10_GM000693, NL_bin_10_GM001435, NL_bin_10_GM001350, NL_bin_10_GM000782, NL_bin_10_GM000173, NL_bin_10_GM001028, NL_bin_10_GM001216, NL_bin_10_GM001875

Subsystem: Oxidative Phosphorylation